One subsystem of MD2 (SystemsBioinformatics/pub-data), a genome-scale metabolic model of Pseudomonas putida KT2440: 727 reactions and 710 genes (part 1 of 4).

1. L PipecolateNADP 2 oxidoreductase, EC 1.5.1.1, 1.5.1.21
   Delta1-Piperideine-2-carboxylate + H+ + Nicotinamide adenine dinucleotide phosphate - reduced => L-pipecolic acid; piperidine-2-carboxylic acid + Nicotinamide adenine dinucleotide phosphate  (cytosol)
   Genes: PP_3591

2. L Pipecolateoxygen 1 6 oxidoreductase, EC 1.5.3.7
   L-pipecolic acid; piperidine-2-carboxylic acid + O2 => Hydrogen peroxide + H+ + 2,3,4,5-Tetrahydropyridine-2-carboxylate  (cytosol)
   Genes: PP_5257

3. 3,4DHBZt2
   3,4-Dihydroxybenzoate [extracellular space] <=> 3,4-Dihydroxybenzoate [periplasm]
   Genes: PP_1382

4. 3,4DHBZ1t LPAREN pp RPAREN
   3,4-Dihydroxybenzoate [periplasm] + H+ [periplasm] <=> 3,4-Dihydroxybenzoate [cytosol] + H+ [cytosol]
   Genes: PP_1376

5. Protocatechuate 3 4 dioxygenase, EC 1.13.11.3
   3,4-Dihydroxybenzoate + O2 => Cis,cis-Butadiene-1,2,4-tricarboxylate + 2 H+  (cytosol)
   Genes: PP_4655 and PP_4656

6. MUCCY kt, EC 5.5.1.2
   Cis,cis-Butadiene-1,2,4-tricarboxylate + H+ => 4-Carboxymuconolactone  (cytosol)
   Genes: PP_1379

7. 4CMLCL kt, EC 4.1.1.44
   4-Carboxymuconolactone + H+ => 5-Oxo-4,5-dihydrofuran-2-acetate + CO2  (cytosol)
   Genes: PP_1381

8. Mucolactone isomerase, EC 5.3.3.4
   Mucolactone <=> 5-Oxo-4,5-dihydrofuran-2-acetate  (cytosol)
   Genes: PP_3714

9. 3-oxoadipate enol-lactone hydrolase, EC 3.1.1.24
   5-Oxo-4,5-dihydrofuran-2-acetate + H2O => 3-Oxoadipate + H+  (cytosol)
   Genes: PP_1380

10. 3-oxoadipate CoA-transferase, EC 2.8.3.6
   3-Oxoadipate + Succinyl-CoA => 3-Oxoadipyl-CoA + Succinate  (cytosol)
   Genes: PP_3952 and PP_3951

11. 3-oxoadipyl-CoA thiolase, EC 2.3.1.16, 2.3.1.174
   Coenzyme A + 3-Oxoadipyl-CoA => Acetyl-CoA + Succinyl-CoA  (cytosol)
   Genes: PP_3280 or PP_1377

12. Acetyl-CoA carboxylase, EC 6.4.1.2
   Acetyl-CoA + ATP + Bicarbonate <=> ADP + H+ + Malonyl CoA + Phosphate  (cytosol)
   Genes: PP_0558 and PP_1996 and PP_0559 and PP_1607

13. Malonyl-CoA-ACP transacylase, EC 2.3.1.-, 2.3.1.0, 2.3.1.39, 2.3.1.85, 2.3.1.86
   Acyl carrier protein + Malonyl CoA <=> Coenzyme A + Malonyl-[acyl-carrier protein]  (cytosol)
   Genes: PP_1913

14. 3-oxoacyl-[acyl-carrier-protein] synthase (n-C10:0), EC 2.3.1.86
   H+ + Malonyl-[acyl-carrier protein] + Octanoyl-ACP (n-C8:0ACP) => 3-Oxodecanoyl-[acyl-carrier protein] + Acyl carrier protein + CO2  (cytosol)
   Genes: PP_1916 or PP_4175

15. 3 Hydroxyacyl ACPCoA Transacylase
   (R)-3-Hydroxydecanoyl-[acyl-carrier protein] + Coenzyme A <=> Acyl carrier protein + (R)-Hydroxydecanoyl-CoA  (cytosol)
   Genes: PP_1408

16. 3 Hydroxyacyl ACPCoA Transacylase
   (R)-3-Hydroxydodecanoyl-[acyl-carrier protein] + Coenzyme A <=> Acyl carrier protein + (R)-3-Hydroxydodecanoyl-CoA  (cytosol)
   Genes: PP_1408

17. 3 Hydroxyacyl ACPCoA Transacylase
   (R)-3-hydroxy-cis-dodec-5-enoyl-[acyl-carrier protein] + Coenzyme A <=> Acyl carrier protein + (R)-Hydroxydodecanoyl-5-en-CoA  (cytosol)
   Genes: PP_1408

18. 3 Hydroxyacyl ACPCoA Transacylase
   (R)-3-Hydroxytetradecanoyl-[acyl-carrier protein] + Coenzyme A <=> Acyl carrier protein + (R)-3-hydroxytetradecanoyl-coa  (cytosol)
   Genes: PP_1408

19. 3 Hydroxyacyl ACPCoA Transacylase
   (R)-3-hydroxy-cis-myristol-7-eoyl-[acyl-carrier protein] + Coenzyme A <=> Acyl carrier protein + (R)-3-hydroxy-cis-myristol-7-eoyl-CoA  (cytosol)
   Genes: PP_1408

20. 3 Hydroxyacyl ACPCoA Transacylase
   (R)-3-Hydroxyhexanoyl-[acyl-carrier protein] + Coenzyme A <=> Acyl carrier protein + (R)-Hydroxyhexanoyl-CoA  (cytosol)
   Genes: PP_1408

21. 3 Hydroxyacyl ACPCoA Transacylase
   (R)-3-Hydroxyoctanoyl-[acyl-carrier protein] + Coenzyme A <=> Acyl carrier protein + (R)-Hydroxyoctanoyl-CoA  (cytosol)
   Genes: PP_1408

22. PHAPC80
   (R)-Hydroxyoctanoyl-CoA + Medium-chain length Polyhydroxyalkanoate growing. => C8:0-Medium-chain length Polyhydroxyalkanoate. + Coenzyme A  (cytosol)
   Genes: PP_5003 or PP_5005

23. DPHAPC80
   C8:0-Medium-chain length Polyhydroxyalkanoate. + Coenzyme A => (R)-Hydroxyoctanoyl-CoA + Medium-chain length Polyhydroxyalkanoate growing.  (cytosol)
   Genes: PP_5004

24. 3R  3 Hydroxyacyl CoANADP oxidoreductase, EC 1.1.1.36
   3-Oxooctanoyl-CoA + H+ + Nicotinamide adenine dinucleotide phosphate - reduced <=> (R)-Hydroxyoctanoyl-CoA + Nicotinamide adenine dinucleotide phosphate  (cytosol)
   Genes: PP_1914

25. PHAPC100
   (R)-Hydroxydecanoyl-CoA + Medium-chain length Polyhydroxyalkanoate growing. => C10:0-Medium-chain length Polyhydroxyalkanoate. + Coenzyme A  (cytosol)
   Genes: PP_5003 or PP_5005

26. DPHAPC100
   C10:0-Medium-chain length Polyhydroxyalkanoate. + Coenzyme A => (R)-Hydroxydecanoyl-CoA + Medium-chain length Polyhydroxyalkanoate growing.  (cytosol)
   Genes: PP_5004

27. 3R  3 Hydroxyacyl CoANADP oxidoreductase, EC 1.1.1.36
   3-Oxodecanoyl-CoA + H+ + Nicotinamide adenine dinucleotide phosphate - reduced <=> (R)-Hydroxydecanoyl-CoA + Nicotinamide adenine dinucleotide phosphate  (cytosol)
   Genes: PP_1914

28. PHAPC120
   (R)-3-Hydroxydodecanoyl-CoA + Medium-chain length Polyhydroxyalkanoate growing. => C12:0-Medium-chain length Polyhydroxyalkanoate. + Coenzyme A  (cytosol)
   Genes: PP_5003 or PP_5005

29. DPHAPC120
   C12:0-Medium-chain length Polyhydroxyalkanoate. + Coenzyme A => (R)-3-Hydroxydodecanoyl-CoA + Medium-chain length Polyhydroxyalkanoate growing.  (cytosol)
   Genes: PP_5004

30. R  Hydroxyacyl CoANADP oxidoreductase
   3-Oxododecanoyl-CoA + H+ + Nicotinamide adenine dinucleotide phosphate - reduced <=> (R)-3-Hydroxydodecanoyl-CoA + Nicotinamide adenine dinucleotide phosphate  (cytosol)
   Genes: PP_1914

31. PHAPC121
   (R)-Hydroxydodecanoyl-5-en-CoA + Medium-chain length Polyhydroxyalkanoate growing. => C12:1-Medium-chain length Polyhydroxyalkanoate. + Coenzyme A  (cytosol)
   Genes: PP_5003 or PP_5005

32. DPHAPC121
   C12:1-Medium-chain length Polyhydroxyalkanoate. + Coenzyme A => (R)-Hydroxydodecanoyl-5-en-CoA + Medium-chain length Polyhydroxyalkanoate growing.  (cytosol)
   Genes: PP_5004

33. PHAPC140
   (R)-3-hydroxytetradecanoyl-coa + Medium-chain length Polyhydroxyalkanoate growing. => C14:0-Medium-chain length Polyhydroxyalkanoate. + Coenzyme A  (cytosol)
   Genes: PP_5003 or PP_5005

34. DPHAPC140
   C14:0-Medium-chain length Polyhydroxyalkanoate. + Coenzyme A => (R)-3-hydroxytetradecanoyl-coa + Medium-chain length Polyhydroxyalkanoate growing.  (cytosol)
   Genes: PP_5004

35. 3R  3 Hydroxyacyl CoANADP oxidoreductase, EC 1.1.1.36
   3-Oxotetradecanoyl-CoA + H+ + Nicotinamide adenine dinucleotide phosphate - reduced <=> (R)-3-hydroxytetradecanoyl-coa + Nicotinamide adenine dinucleotide phosphate  (cytosol)
   Genes: PP_1914

36. PHAPC141
   (R)-3-hydroxy-cis-myristol-7-eoyl-CoA + Medium-chain length Polyhydroxyalkanoate growing. => C14:1-Medium-chain length Polyhydroxyalkanoate. + Coenzyme A  (cytosol)
   Genes: PP_5003 or PP_5005

37. DPHAPC141
   C14:1-Medium-chain length Polyhydroxyalkanoate. + Coenzyme A => (R)-3-hydroxy-cis-myristol-7-eoyl-CoA + Medium-chain length Polyhydroxyalkanoate growing.  (cytosol)
   Genes: PP_5004

38. PHAPC60
   (R)-Hydroxyhexanoyl-CoA + Medium-chain length Polyhydroxyalkanoate growing. => C6:0-Medium-chain length Polyhydroxyalkanoate + Coenzyme A  (cytosol)
   Genes: PP_5003 or PP_5005

39. DPHAPC60
   C6:0-Medium-chain length Polyhydroxyalkanoate + Coenzyme A => (R)-Hydroxyhexanoyl-CoA + Medium-chain length Polyhydroxyalkanoate growing.  (cytosol)
   Genes: PP_5004

40. 3R  3 Hydroxyacyl CoANADP oxidoreductase, EC 1.1.1.36
   3-Oxohexanoyl-CoA + H+ + Nicotinamide adenine dinucleotide phosphate - reduced <=> (R)-Hydroxyhexanoyl-CoA + Nicotinamide adenine dinucleotide phosphate  (cytosol)
   Genes: PP_1914

41. 3-oxoacyl-[acyl-carrier-protein] synthase (n-C12:0), EC 2.3.1.86
   Decanoyl-ACP (n-C10:0ACP) + H+ + Malonyl-[acyl-carrier protein] => 3-Oxododecanoyl-[acyl-carrier protein] + Acyl carrier protein + CO2  (cytosol)
   Genes: PP_1916 or PP_4175

42. 3-oxoacyl-[acyl-carrier-protein] synthase (n-C12:1), EC 2.3.1.41
   Cis-dec-3-enoyl-[acyl-carrier protein] (n-C10:1) + H+ + Malonyl-[acyl-carrier protein] => 3-oxo-cis-dodec-5-enoyl-[acyl-carrier protein] + Acyl carrier protein + CO2  (cytosol)
   Genes: PP_4175

43. 3-oxoacyl-[acyl-carrier-protein] synthase (n-C14:0), EC 2.3.1.86
   Dodecanoyl-ACP (n-C12:0ACP) + H+ + Malonyl-[acyl-carrier protein] => 3-Oxotetradecanoyl-[acyl-carrier protein] + Acyl carrier protein + CO2  (cytosol)
   Genes: PP_1916 or PP_4175

44. 3-oxoacyl-[acyl-carrier-protein] synthase (n-C14:1), EC 2.3.1.41
   Cis-dodec-5-enoyl-[acyl-carrier protein] (n-C12:1) + H+ + Malonyl-[acyl-carrier protein] => 3-oxo-cis-myristol-7-eoyl-[acyl-carrier protein] + Acyl carrier protein + CO2  (cytosol)
   Genes: PP_4175

45. 3-oxoacyl-[acyl-carrier-protein] synthase (n-C16:0), EC 2.3.1.86
   H+ + Malonyl-[acyl-carrier protein] + Myristoyl-ACP (n-C14:0ACP) => 3-Oxohexadecanoyl-[acyl-carrier protein] + Acyl carrier protein + CO2  (cytosol)
   Genes: PP_1916 or PP_4175

46. 3-oxoacyl-[acyl-carrier-protein] synthase (n-C16:1), EC 2.3.1.41
   H+ + Malonyl-[acyl-carrier protein] + Cis-tetradec-7-enoyl-[acyl-carrier protein] (n-C14:1) => 3-oxo-cis-palm-9-eoyl-[acyl-carrier protein] + Acyl carrier protein + CO2  (cytosol)
   Genes: PP_4175

47. 3-oxoacyl-[acyl-carrier-protein] synthase (n-C18:0), EC 2.3.1.41
   H+ + Malonyl-[acyl-carrier protein] + Palmitoyl-ACP (n-C16:0ACP) => 3-Oxooctadecanoyl-[acyl-carrier protein] + Acyl carrier protein + CO2  (cytosol)
   Genes: PP_4175

48. 3-oxoacyl-[acyl-carrier-protein] synthase (n-C18:1), EC 2.3.1.179
   H+ + Cis-hexadec-9-enoyl-[acyl-carrier protein] (n-C16:1) + Malonyl-[acyl-carrier protein] => 3-oxo-cis-vacc-11-enoyl-[acyl-carrier protein] + Acyl carrier protein + CO2  (cytosol)
   Genes: PP_4175

49. 3-oxoacyl-[acyl-carrier-protein] synthase (n-C6:0), EC 2.3.1.86
   Butyryl-ACP (n-C4:0ACP) + H+ + Malonyl-[acyl-carrier protein] => 3-Oxohexanoyl-[acyl-carrier protein] + Acyl carrier protein + CO2  (cytosol)
   Genes: PP_1916 or PP_4175

50. 3-oxoacyl-[acyl-carrier-protein] synthase (n-C8:0), EC 2.3.1.86
   H+ + Hexanoyl-ACP (n-C6:0ACP) + Malonyl-[acyl-carrier protein] => 3-Oxooctanoyl-[acyl-carrier protein] + Acyl carrier protein + CO2  (cytosol)
   Genes: PP_1916 or PP_4175

51. Beta-ketoacyl-ACP synthase, EC 2.3.1.-, 2.3.1.179, 2.3.1.180, 2.3.1.41, 2.3.1.85, 2.3.1.86
   Acetyl-ACP + H+ + Malonyl-[acyl-carrier protein] => Acyl carrier protein + Acetoacetyl-ACP + CO2  (cytosol)
   Genes: PP_4175

52. Beta-ketoacyl-ACP synthase (2), EC 2.3.1.180
   Acetyl-CoA + H+ + Malonyl-[acyl-carrier protein] => Acetoacetyl-ACP + CO2 + Coenzyme A  (cytosol)
   Genes: PP_4379

53. Malonyl-ACP decarboxylase, EC 2.3.1.-, 4.1.1.87
   H+ + Malonyl-[acyl-carrier protein] => Acetyl-ACP + CO2  (cytosol)
   Genes: PP_4175

54. N-acetylglutamate synthase, EC 2.3.1.1
   Acetyl-CoA + L-Glutamate => N-Acetyl-L-glutamate + Coenzyme A + H+  (cytosol)
   Genes: PP_1346 or PP_5185

55. Acetylglutamate kinase, EC 2.7.2.8
   N-Acetyl-L-glutamate + ATP => N-Acetyl-L-glutamyl 5-phosphate + ADP  (cytosol)
   Genes: PP_5289

56. N-acetyl-g-glutamyl-phosphate reductase, EC 1.2.1.38
   N-Acetyl-L-glutamate 5-semialdehyde + Nicotinamide adenine dinucleotide phosphate + Phosphate <=> N-Acetyl-L-glutamyl 5-phosphate + H+ + Nicotinamide adenine dinucleotide phosphate - reduced  (cytosol)
   Genes: PP_3633

57. Ornithine transacetylase, EC 2.3.1.35
   N2-Acetyl-L-ornithine + L-Glutamate <=> N-Acetyl-L-glutamate + Ornithine  (cytosol)
   Genes: PP_1346

58. Arginine/ornithine antiporter (periplasm)
   L-Arginine [periplasm] + Ornithine [cytosol] <=> L-Arginine [cytosol] + Ornithine [periplasm]
   Genes: PP_1002

59. Arginine decarboxylase, EC 4.1.1.19
   L-Arginine + H+ => Agmatine + CO2  (cytosol)
   Genes: PP_0567

60. Agmatinase, EC 3.5.3.11
   Agmatine + H2O => Putrescine + Urea  (cytosol)
   Genes: PP_2196

61. Urease, EC 3.5.1.5
   H2O + 2 H+ + Urea => CO2 + 2 Ammonium  (cytosol)
   Genes: PP_2844 and PP_2845 and PP_2843

62. Arginine deiminase, EC 3.5.3.6
   L-Arginine + H2O => L-Citrulline + Ammonium  (cytosol)
   Genes: PP_1001

63. Argininosuccinate synthase, EC 6.3.4.5
   L-Aspartate + ATP + L-Citrulline => AMP + N(omega)-(L-Arginino)succinate + H+ + Diphosphate  (cytosol)
   Genes: PP_1088

64. Argininosuccinate lyase, EC 4.3.2.1
   N(omega)-(L-Arginino)succinate <=> L-Arginine + Fumarate  (cytosol)
   Genes: PP_0184

65. Arginyl-tRNA synthetase, EC 6.1.1.19
   L-Arginine + ATP + TRNA(Arg) => AMP + L-Arginyl-tRNA(Arg) + Diphosphate  (cytosol)
   Genes: PP_5089

66. L Arginine pyruvate transaminase, EC 2.6.1.84
   L-Arginine + Pyruvate <=> 2-Oxoarginine + L-Alanine  (cytosol)
   Genes: PP_3721

67. Oxoarginine decarboxylase, EC 4.1.1.75
   2-Oxoarginine + H+ => CO2 + 4-Guanidinobutanal  (cytosol)
   Genes: PP_1394

68. 4 Guanidinobutanoate, EC 1.2.1.54
   4-Guanidinobutanal + H2O + Nicotinamide adenine dinucleotide => 4 Guanidinobutanoate + 2 H+ + Nicotinamide adenine dinucleotide - reduced  (cytosol)
   Genes: PP_5278

69. 4-Guanidinobutanoate amidinohydrolase, EC 3.5.3.7
   4 Guanidinobutanoate + H2O => 4-Aminobutanoate + Urea  (cytosol)
   Genes: PP_4523

70. 4-aminobutyrate transaminase, EC 2.6.1.19
   4-Aminobutanoate + 2-Oxoglutarate <=> L-Glutamate + Succinic semialdehyde  (cytosol)
   Genes: PP_4108 or PP_0214

71. Acetylornithine transaminase, EC 2.6.1.11
   N2-Acetyl-L-ornithine + 2-Oxoglutarate <=> N-Acetyl-L-glutamate 5-semialdehyde + L-Glutamate  (cytosol)
   Genes: PP_4481

72. 5-aminopentanoate:2-oxoglutarate aminotransferase, EC 2.6.1.48
   5-Aminopentanoate + 2-Oxoglutarate <=> L-Glutamate + 5-Oxopentanoate  (cytosol)
   Genes: PP_0214

73. Aspartate transaminase, EC 2.6.1.1
   2-Oxoglutarate + L-Aspartate <=> L-Glutamate + Oxaloacetate  (cytosol)
   Genes: PP_3721

74. DABAAT, EC 2.6.1.76
   L-2,4-Diaminobutanoate + 2-Oxoglutarate + 2 H+ <=> L-Aspartate 4-semialdehyde + L-Glutamate  (cytosol)
   Genes: PP_2800 or PP_4223

75. Dihydrodipicolinate synthase
   L-Aspartate 4-semialdehyde + Pyruvate => 2,3-Dihydrodipicolinate + 2 H2O + H+  (cytosol)
   Genes: PP_1237

76. Dihydrodipicolinate reductase (NADPH), EC 1.3.1.26
   2,3-Dihydrodipicolinate + H+ + Nicotinamide adenine dinucleotide phosphate - reduced => Nicotinamide adenine dinucleotide phosphate + 2,3,4,5-Tetrahydrodipicolinate  (cytosol)
   Genes: PP_4725

77. Tetrahydrodipicolinate succinylase, EC 2.3.1.117
   H2O + Succinyl-CoA + 2,3,4,5-Tetrahydrodipicolinate => Coenzyme A + N-Succinyl-2-L-amino-6-oxoheptanedioate  (cytosol)
   Genes: PP_1530

78. Succinyldiaminopimelate transaminase, EC 2.6.1.17
   2-Oxoglutarate + N-Succinyl-LL-2,6-diaminoheptanedioate <=> L-Glutamate + N-Succinyl-2-L-amino-6-oxoheptanedioate  (cytosol)
   Genes: PP_1588

79. Dihydrofolate synthase, EC 6.3.2.12, 6.3.2.17
   ATP + Dihydropteroate + L-Glutamate => ADP + 7,8-Dihydrofolate + H+ + Phosphate  (cytosol)
   Genes: PP_1997

80. Glutamine synthetase, EC 6.3.1.2
   ATP + L-Glutamate + Ammonium => ADP + L-Glutamine + H+ + Phosphate  (cytosol)
   Genes: PP_5046

81. Adenosylcobyric acid synthase (glutamine-hydrolysing), EC 6.3.5.10
   Adenosyl cobyrinate diamide + 4 ATP + 4 L-Glutamine + 4 H2O => Adenosyl-cobyric acid + 4 ADP + 4 L-Glutamate + 4 H+ + 4 Phosphate  (cytosol)
   Genes: PP_1677

82. Adenosylcobinamide-phosphate synthase, EC 6.3.1.10
   Adenosyl-cobyric acid + 1-Aminopropan-2-ol + ATP => Adenosyl cobinamide + ADP + H+ + Phosphate  (cytosol)
   Genes: PP_1675 and PP_1676

83. Adenosyl cobinamide kinase, EC 2.7.1.156
   Adenosyl cobinamide + ATP => Adenosyl cobinamide phosphate + ADP + H+  (cytosol)
   Genes: PP_1678

84. Adenosyl cobinamide phosphate guanyltransferase, EC 2.7.7.62
   Adenosyl cobinamide phosphate + GTP + H+ => Adenosine-GDP-cobinamide + Diphosphate  (cytosol)
   Genes: PP_1678

85. Adenosylcobalamin 5'-phosphate synthase, EC 2.7.8.26
   Adenosine-GDP-cobinamide + N1-(alpha-D-ribosyl)-5,6-dimethylbenzimidazole => Adenosylcobalamin + GMP + H+  (cytosol)
   Genes: PP_1681

86. Guanylate kinase (GMP:ATP), EC 2.7.4.8
   ATP + GMP <=> ADP + GDP  (cytosol)
   Genes: PP_5296

87. 5'-nucleotidase (GMP), EC 3.1.3.5
   GMP + H2O => Guanosine + Phosphate  (cytosol)
   Genes: PP_1620

88. Ribosylpyrimidine nucleosidase, EC 3.2.2.1, 3.2.2.8
   Guanosine + H2O => Guanine + D-Ribose  (cytosol)
   Genes: PP_2460

89. Guanine deaminase, EC 3.5.4.3
   Guanine + H2O + H+ => Ammonium + Xanthine  (cytosol)
   Genes: PP_4281

90. Xanthine dehydrogenase, EC 1.17.1.4
   H2O + Nicotinamide adenine dinucleotide + Xanthine => H+ + Nicotinamide adenine dinucleotide - reduced + Urate  (cytosol)
   Genes: PP_4279 and PP_4278

91. Guanine phosphoribosyltransferase, EC 2.4.2.22, 2.4.2.7, 2.4.2.8
   Guanine + 5-Phospho-alpha-D-ribose 1-diphosphate => GMP + Diphosphate  (cytosol)
   Genes: PP_0747

92. Ribokinase, EC 2.7.1.15
   ATP + D-Ribose <=> ADP + H+ + Alpha-D-Ribose 5-phosphate  (cytosol)
   Genes: PP_2458

93. Phosphopentomutase, EC 5.4.2.-, 5.4.2.2, 5.4.2.7
   Alpha-D-Ribose 1-phosphate <=> Alpha-D-Ribose 5-phosphate  (cytosol)
   Genes: PP_1777

94. Phosphoribosylpyrophosphate synthetase, EC 2.7.6.1
   ATP + Alpha-D-Ribose 5-phosphate <=> AMP + H+ + 5-Phospho-alpha-D-ribose 1-diphosphate  (cytosol)
   Genes: PP_0722

95. Adenine phosphoribosyltransferase, EC 2.4.2.7, 2.4.2.8
   Adenine + 5-Phospho-alpha-D-ribose 1-diphosphate => AMP + Diphosphate  (cytosol)
   Genes: PP_4266

96. Adenine phosphoribosyltransferase, EC 2.4.2.7
   5-Amino-1-(5-Phospho-D-ribosyl)imidazole-4-carboxamide + Diphosphate <=> C04051 + 5-Phospho-alpha-D-ribose 1-diphosphate  (cytosol)
   Genes: PP_4266

97. Anthranilate phosphoribosyltransferase, EC 2.4.2.18
   Anthranilate + 5-Phospho-alpha-D-ribose 1-diphosphate => Diphosphate + N-(5-Phospho-D-ribosyl)anthranilate  (cytosol)
   Genes: PP_0421

98. Phosphoribosylanthranilate isomerase (irreversible), EC 5.3.1.24
   N-(5-Phospho-D-ribosyl)anthranilate <=> 1-(2-Carboxyphenylamino)-1-deoxy-D-ribulose 5-phosphate  (cytosol)
   Genes: PP_1995

99. Indole-3-glycerol-phosphate synthase, EC 4.1.1.48
   1-(2-Carboxyphenylamino)-1-deoxy-D-ribulose 5-phosphate + H+ => C'-(3-Indolyl)-glycerol 3-phosphate + CO2 + H2O  (cytosol)
   Genes: PP_0422

100. Tryptophan synthase (indoleglycerol phosphate), EC 4.2.1.20
   C'-(3-Indolyl)-glycerol 3-phosphate + L-Serine <=> Glyceraldehyde 3-phosphate + H2O + L-Tryptophan  (cytosol)
   Genes: PP_0082 and PP_0083

101. 1-deoxy-D-xylulose 5-phosphate synthase, EC 2.2.1.7
   Glyceraldehyde 3-phosphate + H+ + Pyruvate => CO2 + 1-deoxy-D-xylulose 5-phosphate  (cytosol)
   Genes: PP_0527

102. 1-deoxy-D-xylulose reductoisomerase, EC 1.1.1.267
   1-deoxy-D-xylulose 5-phosphate + H+ + Nicotinamide adenine dinucleotide phosphate - reduced => 2-C-methyl-D-erythritol 4-phosphate + Nicotinamide adenine dinucleotide phosphate  (cytosol)
   Genes: PP_1597

103. 2-C-methyl-D-erythritol 4-phosphate cytidylyltransferase, EC 2.7.7.60
   2-C-methyl-D-erythritol 4-phosphate + CTP + H+ => 4-(cytidine 5'-diphospho)-2-C-methyl-D-erythritol + Diphosphate  (cytosol)
   Genes: PP_1614

104. 4-(cytidine 5'-diphospho)-2-C-methyl-D-erythritol kinase, EC 2.7.1.148
   4-(cytidine 5'-diphospho)-2-C-methyl-D-erythritol + ATP => 2-phospho-4-(cytidine 5'-diphospho)-2-C-methyl-D-erythritol + ADP + H+  (cytosol)
   Genes: PP_0723

105. 2-C-methyl-D-erythritol 2,4-cyclodiphosphate synthase, EC 4.6.1.12
   2-phospho-4-(cytidine 5'-diphospho)-2-C-methyl-D-erythritol => 2-C-methyl-D-erythritol 2,4-cyclodiphosphate + CMP  (cytosol)
   Genes: PP_1618

106. 2C-methyl-D-erythritol 2,4 cyclodiphosphate dehydratase
   2-C-methyl-D-erythritol 2,4-cyclodiphosphate + H+ => 1-hydroxy-2-methyl-2-(E)-butenyl 4-diphosphate + H2O  (cytosol)
   Genes: PP_0853

107. 1-hydroxy-2-methyl-2-(E)-butenyl 4-diphosphate reductase (ipdp), EC 1.17.1.2
   1-hydroxy-2-methyl-2-(E)-butenyl 4-diphosphate + H+ + Nicotinamide adenine dinucleotide - reduced => H2O + Isopentenyl diphosphate + Nicotinamide adenine dinucleotide  (cytosol)
   Genes: PP_0606

108. Dimethylallyltranstransferase, EC 2.5.1.1
   Dimethylallyl diphosphate + Isopentenyl diphosphate => Geranyl diphosphate + Diphosphate  (cytosol)
   Genes: PP_0528

109. Geranyltranstransferase, EC 2.5.1.10
   Geranyl diphosphate + Isopentenyl diphosphate => Farnesyl diphosphate + Diphosphate  (cytosol)
   Genes: PP_0528

110. Heme O synthase, EC 2.5.1.-
   Farnesyl diphosphate + H2O + Protoheme => Heme O + Diphosphate  (cytosol)
   Genes: PP_0816 or PP_0110

111. Isopentenyl-diphosphate D-isomerase, EC 5.3.3.2
   Isopentenyl diphosphate <=> Dimethylallyl diphosphate  (cytosol)
   Genes: PP_0565

112. Pyridoxine 5'-phosphate synthase
   1-deoxy-D-xylulose 5-phosphate + Nicotinamide adenine dinucleotide + O-Phospho-4-hydroxy-L-threonine => CO2 + 2 H2O + H+ + Nicotinamide adenine dinucleotide - reduced + Pyridoxine 5'-phosphate + Phosphate  (cytosol)
   Genes: PP_1436 and PP_0402

113. Pyridoxine 5'-phosphate oxidase, EC 1.4.3.5
   O2 + Pyridoxine 5'-phosphate => Hydrogen peroxide + Pyridoxal 5'-phosphate  (cytosol)
   Genes: PP_1129

114. Pyridoxal 5-phosphate phosphatase, EC 3.1.3.74
   H2O + Pyridoxal 5'-phosphate => Phosphate + Pyridoxal  (cytosol)
   Genes: PP_5357

115. Pyridoxine 5-phosphate phosphatase, EC 3.1.3.74
   H2O + Pyridoxine 5'-phosphate => Phosphate + Pyridoxine  (cytosol)
   Genes: PP_5357

116. Fructose-bisphosphate aldolase, EC 4.1.2.13
   D-Fructose 1,6-bisphosphate <=> Dihydroxyacetone phosphate + Glyceraldehyde 3-phosphate  (cytosol)
   Genes: PP_4960

117. Glycerol-3-phosphate dehydrogenase (NADP), EC 1.1.1.94
   Glycerol 3-phosphate + Nicotinamide adenine dinucleotide phosphate <=> Dihydroxyacetone phosphate + H+ + Nicotinamide adenine dinucleotide phosphate - reduced  (cytosol)
   Genes: PP_4169

118. Quinolinate synthase, EC 2.5.1.72
   Dihydroxyacetone phosphate + Iminoaspartate => 2 H2O + Phosphate + Quinolinate  (cytosol)
   Genes: PP_1231

119. Nicotinate-nucleotide diphosphorylase (carboxylating), EC 2.4.2.19
   2 H+ + 5-Phospho-alpha-D-ribose 1-diphosphate + Quinolinate => CO2 + Nicotinate D-ribonucleotide + Diphosphate  (cytosol)
   Genes: PP_0787

120. Nicotinate-nucleotide adenylyltransferase, EC 2.7.7.1, 2.7.7.18
   ATP + H+ + Nicotinate D-ribonucleotide <=> Deamino-NAD+ + Diphosphate  (cytosol)
   Genes: PP_4810

121. Nicotinate-mononucleotide adenylyltransferase, EC 6.3.5.1
   ATP + Deamino-NAD+ + L-Glutamine + H2O => AMP + L-Glutamate + H+ + Nicotinamide adenine dinucleotide + Diphosphate  (cytosol)
   Genes: PP_4869

122. Glutamate 5-kinase, EC 2.7.2.11
   ATP + L-Glutamate => ADP + L-Glutamate 5-phosphate  (cytosol)
   Genes: PP_0691

123. Glutamate-5-semialdehyde dehydrogenase, EC 1.2.1.41
   L-Glutamate 5-phosphate + H+ + Nicotinamide adenine dinucleotide phosphate - reduced => L-Glutamate 5-semialdehyde + Nicotinamide adenine dinucleotide phosphate + Phosphate  (cytosol)
   Genes: PP_4811

124. Gamma-glutamylcysteine synthetase, EC 6.3.2.2
   ATP + L-Cysteine + L-Glutamate => ADP + Gamma-L-Glutamyl-L-cysteine + H+ + Phosphate  (cytosol)
   Genes: PP_0243

125. Glutathione synthetase, EC 6.3.2.3
   ATP + Gamma-L-Glutamyl-L-cysteine + Glycine => ADP + Reduced glutathione + H+ + Phosphate  (cytosol)
   Genes: PP_4993

126. Glutathione peridoxase, EC 1.11.1.9
   2 Reduced glutathione + Hydrogen peroxide <=> Oxidized glutathione + 2 H2O  (cytosol)
   Genes: PP_0777 or PP_1874 or PP_1686

127. Glutathione oxidoreductase, EC 1.8.1.7
   Oxidized glutathione + H+ + Nicotinamide adenine dinucleotide phosphate - reduced => 2 Reduced glutathione + Nicotinamide adenine dinucleotide phosphate  (cytosol)
   Genes: PP_3819

128. Glutamate Decarboxylase, EC 4.1.1.15
   L-Glutamate + H+ => 4-Aminobutanoate + CO2  (cytosol)
   Genes: PP_0567

129. Glutamate dehydrogenase (NADP), EC 1.4.1.13, 1.4.1.3, 1.4.1.4
   L-Glutamate + H2O + Nicotinamide adenine dinucleotide phosphate <=> 2-Oxoglutarate + H+ + Nicotinamide adenine dinucleotide phosphate - reduced + Ammonium  (cytosol)
   Genes: PP_0675

130. Oxoglutarate dehydrogenase (lipoamide), EC 1.2.4.2
   2-Oxoglutarate + H+ + Lipoamide <=> CO2 + S Succinyldihydrolipoamide  (cytosol)
   Genes: PP_4189

131. Oxoglutarate dehydrogenase (dihydrolipoamide S-succinyltransferase), EC 2.3.1.61
   Coenzyme A + S Succinyldihydrolipoamide <=> Dihydrolipoamide + Succinyl-CoA  (cytosol)
   Genes: PP_4188

132. Pyruvate dehydrogenase (dihydrolipoamide) reversible, EC 2.3.1.12, 2.3.1.168
   S-Acetyldihydrolipoamide + Coenzyme A <=> Acetyl-CoA + Dihydrolipoamide  (cytosol)
   Genes: PP_0338

133. Acetyl-CoA synthetase, EC 6.2.1.1
   Acetate + ATP + Coenzyme A <=> Acetyl-CoA + AMP + Diphosphate  (cytosol)
   Genes: PP_4702 or PP_4487

134. Citrate synthase, EC 2.3.3.1, 2.3.3.16, 2.3.3.3
   Acetyl-CoA + H2O + Oxaloacetate => Citrate + Coenzyme A + H+  (cytosol)
   Genes: PP_4194

135. Aconitate hydratase, EC 4.2.1.3
   Citrate <=> Isocitrate  (cytosol)
   Genes: PP_2339 or PP_2112

136. Aconitase (half-reaction B, Isocitrate hydro-lyase), EC 4.2.1.3
   Cis-Aconitate + H2O <=> Isocitrate  (cytosol)
   Genes: PP_2339 or PP_2112

137. Isocitrate dehydrogenase (NADP), EC 1.1.1.42
   Isocitrate + Nicotinamide adenine dinucleotide phosphate <=> 2-Oxoglutarate + CO2 + Nicotinamide adenine dinucleotide phosphate - reduced  (cytosol)
   Genes: PP_4012 or PP_4011

138. 2-Oxogluterate dehydrogenase, EC 1.2.1.52, 1.2.4.2, 1.8.1.4, 2.3.1.61
   2-Oxoglutarate + Coenzyme A + Nicotinamide adenine dinucleotide => CO2 + Nicotinamide adenine dinucleotide - reduced + Succinyl-CoA  (cytosol)
   Genes: PP_4187 and PP_4189 and PP_4188

139. Arginine succinyltransferase, EC 2.3.1.109
   L-Arginine + Succinyl-CoA => Coenzyme A + H+ + N2-Succinyl-L-arginine  (cytosol)
   Genes: PP_4480 and PP_4479

140. Succinylarginine dihydrolase, EC 3.5.3.23
   2 H2O + 2 H+ + N2-Succinyl-L-arginine => CO2 + 2 Ammonium + N2-Succinyl-L-ornithine  (cytosol)
   Genes: PP_4477

141. Succinylornithine transaminase, EC 2.6.1.81
   2-Oxoglutarate + N2-Succinyl-L-ornithine => L-Glutamate + N2-Succinyl-L-glutamate 5-semialdehyde  (cytosol)
   Genes: PP_4481

142. Glutamate racemase, EC 5.1.1.3
   D-Glutamate <=> L-Glutamate  (cytosol)
   Genes: PP_0736

143. Glutamyl-tRNA synthetase, EC 6.1.1.-, 6.1.1.17, 6.1.1.24
   ATP + L-Glutamate + TRNA (Glu) => AMP + L-Glutamyl-tRNA(Glu) + Diphosphate  (cytosol)
   Genes: PP_1977

144. Glutamyl-tRNA reductase, EC 1.2.1.70
   L-Glutamyl-tRNA(Glu) + H+ + Nicotinamide adenine dinucleotide phosphate - reduced => L-Glutamate 1-semialdehyde + Nicotinamide adenine dinucleotide phosphate + TRNA (Glu)  (cytosol)
   Genes: PP_0732

145. Glutamate-1-semialdehyde aminotransferase, EC 5.4.3.8
   L-Glutamate 1-semialdehyde => 5-Amino-4-oxopentanoate  (cytosol)
   Genes: PP_4784

146. Porphobilinogen synthase, EC 4.2.1.24
   2 5-Amino-4-oxopentanoate => 2 H2O + H+ + Porphobilinogen  (cytosol)
   Genes: PP_3322 or PP_2913

147. Hydroxymethylbilane synthase, EC 2.5.1.61, 4.3.1.8
   H2O + 4 Porphobilinogen => Hydroxymethylbilane + 4 Ammonium  (cytosol)
   Genes: PP_0186

148. Uroporphyrinogen-III synthase, EC 4.2.1.75
   Hydroxymethylbilane => H2O + Uroporphyrinogen III  (cytosol)
   Genes: PP_0187

149. Uroporphyrinogen methyltransferase, EC 2.1.1.107
   2 S-Adenosyl-L-methionine + Uroporphyrinogen III => 2 S-Adenosyl-L-homocysteine + Dihydrosirohydrochlorin + H+  (cytosol)
   Genes: PP_2090 or PP_3999

150. DNA (cytosine-5-)-methyltransferase, EC 2.1.1.37
   S-Adenosyl-L-methionine + DNA <=> S-Adenosyl-L-homocysteine + DNA 5-methylcytosine + H+  (cytosol)
   Genes: PP_3989

151. Precorrin-2 C20-methyltransferase, EC 2.1.1.130
   S-Adenosyl-L-methionine + Dihydrosirohydrochlorin => S-Adenosyl-L-homocysteine + H+ + Precorrin 3 A  (cytosol)
   Genes: PP_4827

152. Precorrin 3A + Oxygen <=> Precorrin 3B
   H+ + 0.5 O2 + Precorrin 3 A => Precorrin 3B  (cytosol)
   Genes: PP_4829

153. Precorrin-3B C17-methyltransferase, EC 2.1.1.131
   S-Adenosyl-L-methionine + Precorrin 3B => S-Adenosyl-L-homocysteine + 3 H+ + Precorrin 4  (cytosol)
   Genes: PP_4826

154. Precorrin-4 C11-methyltransferase, EC 2.1.1.133
   S-Adenosyl-L-methionine + Precorrin 4 => S-Adenosyl-L-homocysteine + H+ + Precorrin 5  (cytosol)
   Genes: PP_3410

155. Precorrin 5 <=> Precorrin 6X, EC 2.1.1.152
   S-Adenosyl-L-methionine + H2O + Precorrin 5 => Acetate + S-Adenosyl-L-homocysteine + H+ + Precorrin 6A  (cytosol)
   Genes: PP_3763

156. O acetylhomoserine  thiol  lyase, EC 2.5.1.49
   O Acetyl L homoserine + Hydrogen sulfide <=> Acetate + H+ + L-Homocysteine  (cytosol)
   Genes: PP_2528

157. Aldehyde dehydrogenase (acetaldehyde, NAD), EC 1.2.1.3, 1.2.1.5
   Acetaldehyde + H2O + Nicotinamide adenine dinucleotide <=> Acetate + 2 H+ + Nicotinamide adenine dinucleotide - reduced  (cytosol)
   Genes: PP_0545

158. Methionine synthase, EC 2.1.1.13
   5-Methyltetrahydrofolate + L-Homocysteine <=> H+ + L-Methionine + 5,6,7,8-Tetrahydrofolate  (cytosol)
   Genes: PP_2375

159. Methionine adenosyltransferase, EC 2.5.1.6
   ATP + H2O + L-Methionine => S-Adenosyl-L-methionine + Phosphate + Diphosphate  (cytosol)
   Genes: PP_4967

160. Cyclopropane fatty acid synthase (Phosphatidylethanolamine, n-C16:0), EC 2.1.1.79
   2 S-Adenosyl-L-methionine + Phosphatidylethanolamine (dihexadec-9enoyl, n-C16:1) => 2 S-Adenosyl-L-homocysteine + Cyclopropane phosphatidylethanolamine (dihexadec-9,10-cyclo-anoyl, n-C16:0 cyclo) + 2 H+  (cytosol)
   Genes: PP_2734

161. Cyclopropane fatty acid synthase (Phosphatidylglycerol, n-C16:0), EC 2.1.1.79
   2 S-Adenosyl-L-methionine + Phosphatidylglycerol (dihexadec-9-enoyl, n-C16:1) => 2 S-Adenosyl-L-homocysteine + Cyclopropane phosphatidylglycerol (dihexadec-9,10-cyclo-anoyl, n-C16:0 cyclo) + 2 H+  (cytosol)
   Genes: PP_2734

162. Cyclopropane fatty acid synthase (Phosphatidylethanolamine, n-C18:0), EC 2.1.1.79
   2 S-Adenosyl-L-methionine + Phosphatidylethanolamine (dioctadec-11-enoyl, n-C18:1) => 2 S-Adenosyl-L-homocysteine + Cyclopropane phosphatidylethanolamine (dioctadec-11,12-cyclo-anoyl, n-C18:0 cyclo) + 2 H+  (cytosol)
   Genes: PP_2734

163. Cyclopropane fatty acid synthase (Phosphatidylglycerol, n-C18:0), EC 2.1.1.79
   2 S-Adenosyl-L-methionine + Phosphatidylglycerol (dioctadec-11-enoyl, n-C18:1) => 2 S-Adenosyl-L-homocysteine + Cyclopropane phosphatidylglycerol (dioctadec-11,12-cyclo-anoyl, n-C18:0 cyclo) + 2 H+  (cytosol)
   Genes: PP_2734

164. Oxygen Independent coproporphyrinogen-III oxidase, EC 1.3.98.3, 1.3.99.22
   2 S-Adenosyl-L-methionine + Coproporphyrinogen III => 2 CO2 + 2 5'-Deoxyadenosine + 2 L-Methionine + Protoporphyrinogen IX  (cytosol)
   Genes: PP_4264

165. Methionine g lyase, EC 4.4.1.11
   H2O + L-Methionine => 2-Oxobutanoate + Methanethiol + Ammonium  (cytosol)
   Genes: PP_1308

166. Cystathionine g lyase, EC 4.4.1.1
   L-Cystathionine + H2O <=> 2-Oxobutanoate + L-Cysteine + Ammonium  (cytosol)
   Genes: PP_0659 or PP_4594

167. O succinylhomoserine lyase  elimination   reversible, EC 2.5.1.48, 4.2.99.9, 4.3.1.-
   H2O + O-Succinyl-L-homoserine <=> 2-Oxobutanoate + H+ + Ammonium + Succinate  (cytosol)
   Genes: PP_0659 or PP_4594

168. Methylisocitrate lyase, EC 4.1.3.30
   Methylisocitrate <=> Pyruvate + Succinate  (cytosol)
   Genes: PP_2334

169. D Lysinepyruvate aminotransferase
   D-Lysine + Pyruvate <=> 6-Amino-2-oxohexanoate + D-Alanine  (cytosol)
   Genes: PP_3590

170. D Lysine2 oxoglutarate aminotransferase
   2-Oxoglutarate + D-Lysine <=> 6-Amino-2-oxohexanoate + D-Glutamate  (cytosol)
   Genes: PP_3590

171. UDP-N-acetylmuramoyl-L-alanyl-D-glutamate synthetase, EC 6.3.2.9
   ATP + D-Glutamate + UDP-N-acetylmuramoyl-L-alanine => ADP + H+ + Phosphate + UDP-N-acetylmuramoyl-L-alanyl-D-glutamate  (cytosol)
   Genes: PP_1335

172. UDP-N-acetylmuramoyl-L-alanyl-D-glutamyl-meso-2,6-diaminopimelate synthetase, EC 6.3.2.13
   Meso-2,6-Diaminoheptanedioate + ATP + UDP-N-acetylmuramoyl-L-alanyl-D-glutamate => ADP + H+ + Phosphate + UDP-N-acetylmuramoyl-L-alanyl-D-gamma-glutamyl-meso-2,6-diaminopimelate  (cytosol)
   Genes: PP_1332

173. UDP-N-acetylmuramoyl-L-alanyl-D-glutamyl-meso-2,6-diaminopimeloyl-D-alanyl-D-alanine synthetase, EC 6.3.2.10
   D-Alanyl-D-alanine + ATP + UDP-N-acetylmuramoyl-L-alanyl-D-gamma-glutamyl-meso-2,6-diaminopimelate => ADP + H+ + Phosphate + UDP-N-acetylmuramoyl-L-alanyl-D-glutamyl-meso-2,6-diaminopimeloyl-D-alanyl-D-alanine  (cytosol)
   Genes: PP_1333

174. Phospho-N-acetylmuramoyl-pentapeptide-transferase (meso-2,6-diaminopimelate), EC 2.7.8.13
   Undecaprenyl phosphate + UDP-N-acetylmuramoyl-L-alanyl-D-glutamyl-meso-2,6-diaminopimeloyl-D-alanyl-D-alanine => Undecaprenyl-diphospho-N-acetylmuramoyl-L-alanyl-D-glutamyl-meso-2,6-diaminopimeloyl-D-alanyl-D-alanine + UMP  (cytosol)
   Genes: PP_1334

175. UDP-N-acetylglucosamine-N-acetylmuramyl-(pentapeptide)pyrophosphoryl-undecaprenol N-acetylglucosamine transferase, EC 2.4.1.227
   UDP-N-acetyl-D-glucosamine + Undecaprenyl-diphospho-N-acetylmuramoyl-L-alanyl-D-glutamyl-meso-2,6-diaminopimeloyl-D-alanyl-D-alanine => H+ + Undecaprenyl-diphospho-N-acetylmuramoyl-(N-acetylglucosamine)-L-ala-D-glu-meso-2,6-diaminopimeloyl-D-ala-D-ala + UDP  (cytosol)
   Genes: PP_1337

176. 5'-nucleotidase (UMP), EC 3.1.3.5
   H2O + UMP => Phosphate + Uridine  (cytosol)
   Genes: PP_1620

177. UMP kinase, EC 2.7.4.14, 2.7.4.22, 2.7.4.4
   ATP + UMP <=> ADP + UDP  (cytosol)
   Genes: PP_1593 or PP_1771

178. D-alanine-D-alanine ligase (reversible), EC 6.3.2.4
   2 D-Alanine + ATP <=> ADP + D-Alanyl-D-alanine + H+ + Phosphate  (cytosol)
   Genes: PP_1339 or PP_4346

179. Alanine racemase, EC 5.1.1.1
   L-Alanine <=> D-Alanine  (cytosol)
   Genes: PP_5269

180. D-Amino acid dehydrogenase, EC 1.4.99.1
   D-Alanine + Flavin adenine dinucleotide oxidized + H2O => Flavin adenine dinucleotide reduced + Ammonium + Pyruvate  (cytosol)
   Genes: PP_5270 or PP_4434

181. D-lactate dehydrogenase, EC 1.1.1.28
   D-Lactate + Nicotinamide adenine dinucleotide <=> H+ + Nicotinamide adenine dinucleotide - reduced + Pyruvate  (cytosol)
   Genes: PP_1649

182. Pyruvate carboxylase, EC 6.4.1.1
   ATP + Bicarbonate + Pyruvate => ADP + H+ + Oxaloacetate + Phosphate  (cytosol)
   Genes: PP_5347

183. 2-methylcitrate synthase, EC 2.3.3.5
   H2O + Oxaloacetate + Propanoyl-CoA => 2-Methylcitrate + Coenzyme A + H+  (cytosol)
   Genes: PP_2335

Subsystem: MetaDraft reactions bigg2v1-psd